One subsystem of EMBL GEMs Porphyromonas asaccharolytica DSM 20707, a genome-scale metabolic model of Porphyromonas asaccharolytica DSM 20707: 4 reactions and 4 genes.
The model file names no subsystems; reactions are grouped by the subsystem or pathway that their identifiers have in BiGG, VMH, KEGG or MetaCyc, so a group may be only a fragment of its pathway.

reaction | equation | compartment | EC | gene rule | PMID
Malic enzyme (NADP) | L-Malate + NADP+ -> CO2 + NADPH + Pyruvate | cytosol | 1.1.1.40 | PORAS_RS07320 | -
Inorganic diphosphatase | H2O + Diphosphate -> H+ + 2 Phosphate | cytosol | 3.6.1.1 | surE or PORAS_RS06695 | -
Inorganic triphosphatase | H2O + Inorganic triphosphate -> H+ + Phosphate + Diphosphate | cytosol | 3.6.1.25 | surE or PORAS_RS06695 | -
Phosphoenolpyruvate carboxykinase | ATP + Oxaloacetate -> ADP + CO2 + Phosphoenolpyruvate | cytosol | 4.1.1.49 | pckA | -

Genes: PORAS_RS07320, surE, PORAS_RS06695, pckA

Subsystem: Anaplerotic Reactions